S65_minglc_871_04-11-2021 (andreas-wagner-uzh/community-assembly-2022): Pentose and glucuronate interconversions
Organism: an organism or community that the file does not name
5 reactions.
The model file names no subsystems; reactions are grouped by the subsystem or pathway that their identifiers have in BiGG, VMH, KEGG or MetaCyc, so a group may be only a fragment of its pathway.

1. D-Ribitol-5-phosphate:NAD+ 2-oxidoreductase
   NAD + Ribitol 5-phosphate <=> NADH + H+ + ru5p-D  (cytosol)

2. L-Arabitol:NAD+ 4-oxidoreductase (L-xylulose-forming)
   NAD + L-Lyxitol <=> NADH + H+ + xylu-L  (cytosol)

3. 2-Dehydro-3-deoxy-D-pentanoate glycoaldehyde-lyase
   2-Dehydro-3-deoxy-L-pentonate <=> Pyruvate + gcald  (cytosol)

4. Xylitol:NAD+ 2-oxidoreductase (D-xylulose-forming)
   NAD + Xylitol <=> NADH + H+ + xylu-D  (cytosol)

5. D-xylose:NADP+ 1-oxidoreductase
   NADP + xyl-D <=> NADPH + H+ + D-Xylonolactone  (cytosol)